One subsystem of AGORA 1.03 Bifidobacterium longum infantis 157F-NC, a genome-scale metabolic model of Bifidobacterium longum infantis 157F-NC: 8 reactions and 13 genes.

- L-alanine <=> D-alanine in the cytosol. Alanine Racemase (EC 5.1.1.1), encoded by 565040.3.peg.492.
- 2 D-alanine + ATP => ADP + D-Alanyl-D-alanine + H+ + phosphate in the cytosol. D-alanine--D-alanine ligase (EC 6.3.2.4), encoded by 565040.3.peg.259.
- L-aspartate(1-) + ATP + L-citrulline <=> AMP + N(omega)-(L-Arginino)succinate + H+ + Diphosphate in the cytosol. argininosuccinate synthase, reversible, encoded by 565040.3.peg.595.
- N(omega)-(L-Arginino)succinate <=> L-argininium(1+) + Fumarate in the cytosol. Argininosuccinate Lyase (EC 4.3.2.1), encoded by 565040.3.peg.1546 or 565040.3.peg.597.
- L-aspartate(1-) + ATP + L-glutamine + H2O => AMP + L-asparagine + L-glutamate(1-) + H+ + Diphosphate in the cytosol. Asparagine Synthase (Glutamine-Hydrolysing) (EC 6.3.5.4), no gene assigned.
- 2-Oxoglutarate + L-aspartate(1-) <=> L-glutamate(1-) + Oxaloacetate in the cytosol. Aspartate Transaminase (EC 2.6.1.1), encoded by 565040.3.peg.12 or 565040.3.peg.1615 or 565040.3.peg.1862 or 565040.3.peg.500 or 565040.3.peg.977.
- L-aspartate(1-) + ATP + Ammonium => AMP + L-asparagine + H+ + Diphosphate in the cytosol. asparagine synthetase (EC 6.3.1.1, 6.3.5.4), no gene assigned.
- L-aspartate(1-) => Fumarate + Ammonium in the cytosol. L-aspartase (EC 4.3.1.1), encoded by (565040.3.peg.139 and 565040.3.peg.140) or 565040.3.peg.266.

Subsystem: Alanine and aspartate metabolism